Cofactor and Prosthetic Group Metabolism in an organism or community that the file does not name
Subsystem of P1_D11 (Mvgnu/glyclact), a genome-scale metabolic model of an organism or community that the file does not name. It holds 5 reactions and 8 genes.
The model file names no subsystems; reactions are grouped by the subsystem or pathway that their identifiers have in BiGG, VMH, KEGG or MetaCyc, so a group may be only a fragment of its pathway.

- 2,3-diaminopropionate + ATP + Citrate + H+ → ADP + Citryl-L2,3-diamino-propionic acid + Phosphate in the cytosol. Citryl-L2,3-diamino-propionic acid Synthase, no gene assigned.
- Citryl-L2,3-diamino-propionic acid → Citrl-diaminoethane + CO2 in the cytosol. Citryl-L2,3-diamino-propionic acid decarboxylase, no gene assigned.
- ATP + Citrate + Citrl-diaminoethane + H2O → AMP + H+ + L-2,3-diaminopropionyl-citryl-diaminoethane + Diphosphate in the cytosol. L-2,3-diaminopropionyl-citryl-diaminoethane Synthase, encoded by IFHBDIEI_01251.
- 2-Oxoglutarate + ATP + H2O + L-2,3-diaminopropionyl-citryl-diaminoethane → AMP + H+ + Diphosphate + Staphyloferrin B in the cytosol. Staphyloferrin B Synthase, no gene assigned.
- Hydrogen peroxide + Reduced thioredoxin → 2 H2O + Oxidized thioredoxin in the cytosol. Hydrogen peroxide reductase (thioredoxin) (EC 1.11.1.15, 1.11.1.16), encoded by IFHBDIEI_00511 or IFHBDIEI_01047 or (IFHBDIEI_02556 and IFHBDIEI_03489) or (IFHBDIEI_02556 and IFHBDIEI_04397) or (IFHBDIEI_02783 and IFHBDIEI_03489) or (IFHBDIEI_02783 and IFHBDIEI_04397) or (IFHBDIEI_02555 and IFHBDIEI_02556 and IFHBDIEI_03489) or (IFHBDIEI_02555 and IFHBDIEI_02556 and IFHBDIEI_04397).